AGORA2 Staphylococcus aureus subsp aureus CGS03: genome-scale metabolic model of Staphylococcus aureus subsp aureus CGS03 (version 2.01)
AGORA2 reconstructs the metabolism of human-associated microbes: drafts from KBase/ModelSEED refined with the DEMETER pipeline (Heinken et al. 2023, PMID 36658342).

The model has 1385 reactions, 1156 metabolites and 824 genes. Metabolites by compartment: cytosol 998, extracellular space 158.

Subsystems (reactions, genes):
- Transport, extracellular: 181, 145
- Exchange/demand reaction: 175, 112
- Glycerophospholipid metabolism: 160, 22
- Fatty acid synthesis: 124, 11
- Cell wall biosynthesis: 74, 32
- Nucleotide interconversion: 66, 29
- Valine, leucine, and isoleucine metabolism: 33, 26
- Glycolysis/gluconeogenesis: 33, 33
- Ubiquinone and other terpenoid-quinone biosynthesis: 24, 12
- Arginine and proline metabolism: 24, 25
- Folate metabolism: 24, 18
- Pyrimidine synthesis: 23, 14
- Pyruvate metabolism: 22, 26
- Glycine, serine, alanine, and threonine metabolism: 22, 23
- Citric acid cycle: 21, 21
- Pentose phosphate pathway: 20, 19
- Methionine and cysteine metabolism: 19, 20
- Peptide metabolism: 18, 3
- Histidine metabolism: 16, 15
- Vitamin B2 metabolism: 14, 13
- Aminosugar metabolism: 13, 16
- Reactions with no subsystem: 13, 19
- Thiamine metabolism: 12, 9
- Vitamin B12 metabolism: 11, 3
- CoA synthesis: 11, 10
- Purine synthesis: 11, 12
- Phenylalanine metabolism: 11, 12
- Purine catabolism: 10, 9
- Heme synthesis: 10, 10
- Pyrimidine catabolism: 10, 4
- NAD metabolism: 10, 8
- Galactose metabolism: 9, 8
- Tryptophan metabolism: 9, 14
- Fatty acid oxidation: 9, 8
- Lysine metabolism: 8, 8
- Alanine and aspartate metabolism: 8, 9
- Terpenoid backbone biosynthesis: 8, 5
- Glutamate metabolism: 7, 8
- Glyoxylate and dicarboxylate metabolism: 7, 9
- Glutathione metabolism: 6, 4
- Urea cycle: 6, 7
- Cholesterol metabolism: 6, 5
- Fructose and mannose metabolism: 6, 6
- Propanoate metabolism: 5, 7
- Butanoate metabolism: 5, 5
- Squalene and cholesterol synthesis: 5, 5
- Starch and sucrose metabolism: 5, 3
- Unassigned: 5, 4
- Beta-alanine metabolism: 4, 3
- Drug metabolism: 4, 3
- Nucleotide salvage pathway: 4, 4
- Biotin metabolism: 4, 5
- Pentose and glucuronate interconversions: 3, 3
- Tetrahydrobiopterin metabolism: 3, 2
- Naphthalene degradation: 3, 1
- Inositol phosphate metabolism: 3, 1
- Tyrosine metabolism: 3, 5
- ROS detoxification: 3, 8
- Polycyclic aromatic hydrocarbon degradation: 2, 1
- Vitamin B6 metabolism: 2, 3
- Aminobenzoate degradation: 2, 2
- Methane metabolism: 2, 2
- Oxidative phosphorylation: 2, 5
- tRNA Charging: 2, 2
- Nitrogen metabolism: 2, 1
- Sulfur metabolism: 2, 4
- Benzoate degradation: 1, 1
- Miscellaneous: 1, 0
- Selenoamino acid metabolism: 1, 1
- Biosynthesis of siderophore group nonribosomal peptides: 1, 1
- Lipoate metabolism: 1, 2
- Others: 1, 1